Path2Models BMID000000140583: Retinol metabolism
Organism: Burkholderia mallei (strain SAVP1)
3 reactions and 6 genes.
The model assigns no subsystems; reactions are grouped by the KEGG pathway of their KEGG reaction, so a group may be only a fragment of its pathway. Arrows are two-way because the pipeline did not curate directions.

1. retinol:NAD+ oxidoreductase, EC 1.1.1.1, 1.1.1.105
   H(+) + NADH(2-) + retinal ⇌ all-trans-retinol + NAD(+)  (intracellular)
   Genes: BMASAVP1_1300 or BMASAVP1_1333 or BMASAVP1_A0622

2. retinol: NADP+ oxidoreductase, EC 1.1.1.-, 1.1.1.105, 1.1.1.300
   H(+) + retinal + NADPH ⇌ all-trans-retinol + NADP(+)  (intracellular)
   Genes: BMASAVP1_1300 or BMASAVP1_1333 or BMASAVP1_A0622

3. retinyl-palmitate palmitohydrolase, EC 3.1.1.-, 3.1.1.1, 3.1.1.13, 3.1.1.21, 3.1.1.3, 3.1.1.64
   H2O + all-trans-retinyl palmitate ⇌ H(+) + palmitate + all-trans-retinol  (intracellular)
   Genes: MetaCyc_GHFL_4887_MONOMER or MetaCyc_GHFL_1611_MONOMER or MetaCyc_GHFL_1922_MONOMER